Exchange and demand reactions in Pectobacterium carotovorum subsp. carotovorum PC1
Subsystem of KBase model GCF_000023605.1, a genome-scale metabolic model of Pectobacterium carotovorum subsp. carotovorum PC1. It holds 148 reactions.

Boundary reactions, extracellular space, leaves the system: Gly-Gln; L-Serine; Amylotriose; BET; Gly-Cys; D-Alanine; L-Aspartate; Cytosine; D-Mannitol; Ubiquinone-8; L-methionine R-oxide; Sulfoacetate; Deoxyguanosine; hexanesulfonate; Gly-Met; Taurine; Thymidine; Cyanate; Spermidine; Maltohexaose; L-Cysteate; Inosine; gly-asp-L; Vitamin B12; N-Acetyl-D-glucosamine; CELB; Fumarate; D-Glucarate; Deoxycytidine; Gly-Phe; Thyminose; Glycerol-3-phosphate; Isethionate; Thiamin; D-Methionine; Phenylpropanoate; Sorbitol; Hg2+; Sucrose; Maltose; MOPS; Ala-His; Adenosine; Uracil; Ursin; Uridine; Cys-Gly; H2S2O3; L-Malate; L-Glutamine; L-Valine; Ala-Gln; Cd2+; Cbl; L-alanylglycine; D-Galacturonate; Ala-Leu; LACT; L-Methionine S-oxide; L-Glutamate; GLUM; L-Histidine; L-Arabinose; Pb; L-Methionine; PAN; Allantoin; CO2; Succinate; Vitamin B12r; Gly-Tyr; Guanosine; L-Arginine; ala-L-asp-L; Gly-Leu; methanesulfonate; ala-L-glu-L; L-Lysine; Nitrate; Ferrichrome; gly-glu-L; Cytidine; Deoxyadenosine; met-L-ala-L; Glucuronate; ocdca; D-Mucic acid; L-Tyrosine; Deoxyinosine; Palmitate; L-Tryptophan; Xylose; D-Galactonate; Aminoethanol; L-Leucine; Ubiquinol-8; 4-Hydroxy-benzylalcohol; D-Ribose; gly-pro-L; Myristic acid; Glycerol; PPi; Putrescine; TRHL; L-Proline; 2-keto-3-deoxygluconate; Deoxyuridine; ethanesulfonate; Glycine; Salicin; L-Isoleucine; Dulcose; D-Mannose; L-Phenylalanine; XAN; 2-Oxoglutarate; Nicotinamide ribonucleotide; HYXN; D-Serine; L-Rhamnose; butanesulfonate; Choline; Formate; ala-L-Thr-L; Fe(III)dicitrate; gly-asn-L; Citrate; D-Fructose.
Boundary reactions, extracellular space, both ways: Ca2+; O2; H+; Sulfate; Mn2+; Cl-; fe3; K+; Co2+; Phosphate; Cu2+; Zn2+; Mg; D-Glucose; NH3; Na+; H2O.
Boundary reactions, cytosol, leaves the system: Biomass; glycogen(n-1); S-Adenosyl-4-methylthio-2-oxobutanoate.